Phosphatidylcholine Biosynthesis PC(14:0/18:1(11Z)) (SMP0080436, PW081452)

Organism: Bos taurus
Category: Metabolite Pathway / Metabolic
Propagated by homology from SMP0014222

Summary:
Phosphatidylcholines (PC) are a class of phospholipids that incorporate a phosphocholine headgroup into a diacylglycerol backbone. They are the most abundant phospholipid in eukaryotic cell membranes and has both structural and signalling roles. In eukaryotes, there exist two phosphatidylcholine biosynthesis pathways: the Kennedy pathway and the methylation pathway. The Kennedy pathway begins with the direct phosphorylation of free choline into phosphocholine followed by conversion into CDP-choline and subsequently phosphatidylcholine. It is the major synthesis route in animals. The methylation pathway involves the 3 successive methylations of phosphatidylethanolamine to form phosphatidylcholine. The first reaction of the Kennedy pathway involves the cytosol-localized enzyme choline/ethanolamine kinase catalyzing the conversion of choline into phosphocholine. Second, choline-phosphate cytidylyltransferase, localized to the endoplasmic reticulum membrane, catalyzes the conversion of phosphocholine to CDP-choline. Last, choline/ethanolaminephosphotransferase catalyzes phosphatidylcholine biosynthesis from CDP-choline. It requires either magnesium or manganese ions as cofactors. A parallel Kennedy pathway forms phosphatidylethanolamine from ethanolamine - the only difference being a different enzyme, ethanolamine-phosphate cytidylyltransferase, catalyzing the second step. Phosphatidylethanolamine is also synthesized from phosphatidylserine in the mitochondrial membrane by phosphatidylserine decarboxylase. Phosphatidylethanolamine funnels into the methylation pathway in which phosphatidylethanolamine N-methyltransferase (PEMT) then catalyzes three sequential N-methylation steps to convert phosphatidylethanolamine to phosphatidylcholine. PEMT uses S-adenosyl-L-methionine as a methyl donor.

Proteins:
Phosphatidylethanolamine N-methyltransferase (PEMT, Q7YRH6); Phosphatidylserine decarboxylase proenzyme, mitochondrial (PISD, Q58DH2); Ethanolamine-phosphate cytidylyltransferase (PCYT2, Q5EA75); Choline kinase alpha (CHKA, F1MI39); Ethanolaminephosphotransferase 1 (SELENOI, Q17QM4)

Metabolites:
Adenosine diphosphate; Adenosine triphosphate; CDP-Choline; CDP-Ethanolamine; Carbon dioxide; Choline; Cytidine monophosphate; Cytidine triphosphate; DG(14:0/18:1(11Z)/0:0); Ethanolamine; Hydrogen Ion; O-Phosphoethanolamine; PC(14:0/18:1(11Z)); PE(14:0/18:1(11Z)); PE-NMe(14:0/18:1(11Z)); PE-NMe2(14:0/18:1(11Z)); PS(14:0/18:1(11Z)); Phosphorylcholine; Pyrophosphate; S-Adenosylhomocysteine; S-Adenosylmethionine

Reactions and transport:
1. PS(14:0/18:1(11Z)) => PE(14:0/18:1(11Z)) + Carbon dioxide; catalysed by Phosphatidylserine decarboxylase proenzyme, mitochondrial (PISD)
2. Transport: PE(14:0/18:1(11Z)) [Mitochondrial Inner Membrane] => PE(14:0/18:1(11Z)) [Mitochondrial membrane]
3. Transport: PE(14:0/18:1(11Z)) [Endoplasmic Reticulum Membrane] => PE(14:0/18:1(11Z)) [Mitochondrial membrane]
4. PE(14:0/18:1(11Z)) + S-Adenosylmethionine => S-Adenosylhomocysteine + PE-NMe(14:0/18:1(11Z)); catalysed by Phosphatidylethanolamine N-methyltransferase (PEMT)
5. PE-NMe(14:0/18:1(11Z)) + S-Adenosylmethionine => S-Adenosylhomocysteine + PE-NMe2(14:0/18:1(11Z)); catalysed by Phosphatidylethanolamine N-methyltransferase (PEMT); EC 2.1.1.71
6. PE-NMe2(14:0/18:1(11Z)) + S-Adenosylmethionine => S-Adenosylhomocysteine + PC(14:0/18:1(11Z)); catalysed by Phosphatidylethanolamine N-methyltransferase (PEMT); EC 2.1.1.71
7. Transport: PC(14:0/18:1(11Z)) [Endoplasmic Reticulum Membrane] => PC(14:0/18:1(11Z)) [Mitochondrial membrane]
8. Ethanolamine + Adenosine triphosphate => Adenosine diphosphate + Hydrogen Ion + O-Phosphoethanolamine; catalysed by Choline kinase alpha (CHKA); EC 2.7.1.82
9. Cytidine triphosphate + O-Phosphoethanolamine => CDP-Ethanolamine + Pyrophosphate; catalysed by Ethanolamine-phosphate cytidylyltransferase (PCYT2); EC 2.7.7.14
10. CDP-Ethanolamine + DG(14:0/18:1(11Z)/0:0) => Cytidine monophosphate + PE(14:0/18:1(11Z)); catalysed by Ethanolaminephosphotransferase 1 (SELENOI)
11. Choline + Adenosine triphosphate => Adenosine diphosphate + Phosphorylcholine; catalysed by Choline kinase alpha (CHKA)
12. Cytidine triphosphate + Phosphorylcholine => CDP-Choline + Pyrophosphate; catalysed by Ethanolamine-phosphate cytidylyltransferase (PCYT2); EC 2.7.7.15
13. DG(14:0/18:1(11Z)/0:0) + CDP-Choline => Cytidine monophosphate + Hydrogen Ion + PC(14:0/18:1(11Z)); catalysed by Ethanolaminephosphotransferase 1 (SELENOI)

References:
PMID 16305752, PMID 19393038, PMID 6859873